P.put_malonate (SBGlab/introduccion_a_FLYCOP): Alternate Carbon and Nitrogen source, D Amino acids Metabolism
Organism: Pseudomonas putida KT2440
12 reactions and 5 genes.
The model file names no subsystems; reactions are grouped by the subsystem or pathway that their identifiers have in BiGG, VMH, KEGG or MetaCyc, so a group may be only a fragment of its pathway.

reaction | equation | compartment | EC | gene rule | PMID
Asparagine racemase | L-Asparagine <-> D Asparagine | cytosol | - | PP_3722 | -
Cysteine racemase | L-Cysteine <-> D-Cysteine | cytosol | - | PP_3722 | -
Methionine racemase | L-Methionine <-> D-Methionine | cytosol | - | PP_3722 | -
D Amino acid dehydrogenase  D met | D-Methionine + FAD + H2O -> 2-keto-4-methylthiobutyrate + FADH2 + Ammonium | cytosol | - | PP_5270 or PP_4434 or PP_2246 | -
D Amino acid dehydrogenase  tyr D | FAD + H2O + D Tyrosine -> 3-(4-Hydroxyphenyl)pyruvate + FADH2 + Ammonium | cytosol | - | PP_5270 or PP_4434 or PP_2246 | -
D Amino acid dehydrogenase  val D | FAD + H2O + D Valine -> 3-Methyl-2-oxobutanoate + FADH2 + Ammonium | cytosol | - | PP_5270 or PP_4434 or PP_2246 | -
D Amino acid dehydrogenase  arg D | D-Arginine + FAD + H2O -> FADH2 + Ammonium + 2-Oxoarginine | cytosol | - | PP_5270 or PP_4434 or PP_2246 | -
D Amino acid dehydrogenase  leu D | FAD + D Leucine + H2O -> 4-Methyl-2-oxopentanoate + FADH2 + Ammonium | cytosol | - | PP_5270 or PP_4434 or PP_2246 | -
D Amino acid dehydrogenase  orn D | FAD + H2O + D-Ornithine -> 5-Amino-2-oxopentanoate + FADH2 + Ammonium | cytosol | - | PP_5270 or PP_4434 or PP_2246 | -
D Amino acid dehydrogenase  pro D | FAD + D-Proline -> 1-Pyrroline-2-carboxylate + FADH2 + H+ | cytosol | - | PP_5270 or PP_4434 or PP_2246 | -
Delta1 piperideine 2 carboxylate reductase | 1-Pyrroline-2-carboxylate + 2 H+ + NADPH -> NADP+ + L-Proline | cytosol | - | PP_3591 | -
D Amino acid dehydrogenase  ser D | FAD + H2O + D-Serine -> FADH2 + Hydroxypyruvate + Ammonium | cytosol | - | PP_5270 or PP_4434 | -

Genes: PP_3591, PP_3722, PP_5270, PP_4434, PP_2246